One subsystem of 55565.562 (emmamglass/ProbioticsAndWomensHealth), a genome-scale metabolic model of Actinomyces graevenitzii: 6 reactions and 7 genes.
The model file names no subsystems; reactions are grouped by the subsystem or pathway that their identifiers have in BiGG, VMH, KEGG or MetaCyc, so a group may be only a fragment of its pathway.
The model names genes by KEGG entries, such as dva:DAD186_15460. These are probably homologs, not this organism's own genes.

1. ATP:5-fluorouridine 5'-phosphotransferase, EC 2.7.1.48
   5-Fluorouridine + ATP ⇌ 5-Fluorouridine monophosphate + ADP + H+  (cytosol)
   Genes: dva:DAD186_15460

2. 6-Methylthiopurine 5'-Monophosphate Ribonucleotide:Diphosphate Phospho-D-Ribosyltransferase, EC 2.4.2.8
   6-Methylmercaptopurine + PRPP ⇌ 6-Methylthioinosine-5'-monophosphate + PPi + H+  (cytosol)
   Genes: avc:NCTC10951_02779

3. 6-Thioinosine 5'-Monophosphate:Diphosphate Phospho-D-Ribosyltransferase, EC 2.4.2.8
   Mercaptopurine + PRPP ⇌ 6-Thioinosine 5'-monophosphate + PPi + H+  (cytosol)
   Genes: avc:NCTC10951_02779

4. 6-thioinosine 5'-monophosphate:NAD+ oxidoreductase, EC 1.1.1.205
   6-Thioinosine 5'-monophosphate + H2O + NAD ⇌ 6-Thioxanthine 5'-monophosphate + NADH + H+  (cytosol)
   Genes: ard:AXF14_07445 or koa:H3L93_12900

5. 6-Thioxanthine 5'-Monophosphate:L-Glutamine Amido-Ligase (Amp-Forming), EC 6.3.5.2
   6-Thioxanthine 5'-monophosphate + H2O + ATP + L-Glutamine ⇌ 6-Thioguanosine monophosphate + PPi + AMP + L-Glutamate + 3 H+  (cytosol)
   Genes: acq:AM609_12090 or ard:AXF14_07525 or actt:DDD63_01165

6. 6-Thioguanosine Monophosphate:Diphosphate Phospho-D-Ribosyltransferase, EC 2.4.2.8
   Thioguanine + PRPP ⇌ PPi + H+ + 6-Thioguanosine monophosphate  (cytosol)
   Genes: avc:NCTC10951_02779

Subsystem: Drug metabolism - other enzymes